Pentose phosphate pathway in Enterococcus faecalis B84847
Subsystem of AGORA2 Enterococcus faecalis B84847, a genome-scale metabolic model of Enterococcus faecalis B84847, version 2.01. It holds 21 reactions and 18 genes.

- ATP + 2-deoxy-D-ribose -> 2-deoxy-D-ribose 5-phosphate(2-) + ADP + H+ in the cytosol. Deoxyribokinase (EC 2.7.1.15), encoded by Q9A_RS16150. Rhea 30874; KEGG R02750; MetaNetX MNXR97781.
- 2-deoxy-D-ribose 5-phosphate(2-) <-> Acetaldehyde + Glyceraldehyde 3-phosphate in the cytosol. 2-Deoxy-D-ribose-5-phosphate acetaldehyde-lyase (EC 4.1.2.4), encoded by Q9A_RS17220. MetaNetX MNXR50871.
- alpha-D-Ribose 5-phosphate + D-xylulose 5-phosphate(2-) <-> Glyceraldehyde 3-phosphate + Sedoheptulose 7-phosphate in the cytosol. Transketolase (EC 2.2.1.1), encoded by 1151190.3.513_42.peg. MetaNetX MNXR104868.
- D-Erythrose 4-phosphate + D-xylulose 5-phosphate(2-) <-> D-Fructose 6-phosphate + Glyceraldehyde 3-phosphate in the cytosol. Transketolase (EC 2.2.1.1), encoded by 1151190.3.513_42.peg. KEGG R01830; MetaNetX MNXR104869.
- ATP + Sedoheptulose 7-phosphate -> ADP + H+ + Sedoheptulose 1,7-bisphosphate in the cytosol. ATPSedoheptulose 7-phosphate 1-phosphotransferase (EC 2.7.1.11), encoded by Q9A_RS14605. MetaNetX MNXR4174.
- Sedoheptulose 1,7-bisphosphate <-> Dihydroxyacetone phosphate + D-Erythrose 4-phosphate in the cytosol. Sedoheptulose 1,7-bisphosphate D-glyceraldehyde-3-phosphate-lyase (EC 4.1.2.13), encoded by Q9A_RS04320. MetaNetX MNXR2186.
- 2-Deoxy-D-ribose 1-phosphate <-> 2-deoxy-D-ribose 5-phosphate(2-) in the cytosol. 2-Deoxy-D-Ribose 1-Phosphate 1, 5-Phosphomutase Ec:5.4.2.7, encoded by Q9A_RS17260. MetaNetX MNXR4396.
- D-Glucose 6-phosphate + NADP+ -> 6-phospho-D-glucono-1,5-lactone + H+ + NADPH in the cytosol. glucose 6-phosphate dehydrogenase, encoded by Q9A_RS14395.
- 6-phospho-D-glucono-1,5-lactone + H2O -> 6-Phospho-D-gluconate + H+ in the cytosol. 6-Phosphogluconolactonase (EC 3.1.1.31), encoded by 1151190.3.822_32.peg. Rhea 12559; KEGG R02035; MetaNetX MNXR102539.
- 6-Phospho-D-gluconate -> 2-Dehydro-3-deoxy-D-gluconate 6-phosphate + H2O in the cytosol. 6-phosphogluconate dehydratase (EC 4.2.1.12), no gene assigned. MetaNetX MNXR1874.
- 2-Dehydro-3-deoxy-D-gluconate 6-phosphate -> Glyceraldehyde 3-phosphate + Pyruvate in the cytosol. 2-dehydro-3-deoxy-phosphogluconate aldolase (EC 4.1.2.14), no gene assigned.
- 6-Phospho-D-gluconate + NADP+ -> CO2 + NADPH + D-ribulose 5-phosphate(2-) in the cytosol. Phosphogluconate Dehydrogenase (EC 1.1.1.351, 1.1.1.44), encoded by 1151190.3.2213_18.peg or 1151190.3.2336_18.peg. Rhea 10119; KEGG R01528; MetaNetX MNXR100389.
- D-ribulose 5-phosphate(2-) <-> D-xylulose 5-phosphate(2-) in the cytosol. Ribulose 5-Phosphate 3-Epimerase (EC 5.1.3.1), encoded by Q9A_RS15395 or Q9A_RS05730. KEGG R01529; MetaNetX MNXR104083.
- alpha-D-Ribose 5-phosphate <-> D-ribulose 5-phosphate(2-) in the cytosol. Ribose-5-Phosphate Isomerase (EC 5.3.1.6), encoded by 1151190.3.2736_39.peg. MetaNetX MNXR104084.
- D-glucose [extracellular space] + H2O [extracellular space] + Ubiquinone-8 [cytosol] -> D-gluconate [extracellular space] + H+ [extracellular space] + Ubiquinol-8 [cytosol]. Glucose dehydrogenase (ubiquinone-8 as acceptor), no gene assigned. MetaNetX MNXR94190.
- ATP + D-gluconate -> 6-Phospho-D-gluconate + ADP + H+ in the cytosol. gluconokinase (EC 2.7.1.12), encoded by Q9A_RS14905. Rhea 19436; KEGG R01737; MetaNetX MNXR100390.
- beta D-glucose + NAD+ <-> Gluconolactone + H+ + NADH in the cytosol. beta-D-Glucose:NAD+ 1-oxoreductase (EC 1.1.1.47), encoded by 1151190.3.1089_16.peg or 1151190.3.2669_16.peg. MetaNetX MNXR14840.
- beta D-glucose + NADP+ <-> Gluconolactone + H+ + NADPH in the cytosol. beta-D-Glucose:NADP+ 1-oxoreductase (EC 1.1.1.47), encoded by 1151190.3.1089_16.peg or 1151190.3.2669_16.peg. MetaNetX MNXR6068.
- alpha-D-Ribose 1-phosphate <-> alpha-D-Ribose 5-phosphate in the cytosol. Phosphopentomutase (EC 5.4.2.-, 5.4.2.2, 5.4.2.7), encoded by Q9A_RS17260. MetaNetX MNXR103115.
- ATP + alpha-D-Ribose 5-phosphate <-> AMP + H+ + 5-Phospho-alpha-D-ribose 1-diphosphate in the cytosol. Phosphoribosylpyrophosphate Synthetase (EC 2.7.6.1), encoded by Q9A_RS08325 or Q9A_RS15200. MetaNetX MNXR103215.
- ATP + D-ribose -> ADP + H+ + alpha-D-Ribose 5-phosphate in the cytosol. Ribokinase (EC 2.7.1.15), encoded by Q9A_RS16150. MetaNetX MNXR103431.